Path2Models BMID000000141119: genome-scale metabolic model of Geobacillus sp. (strain Y412MC52)
Generated automatically from KEGG and MetaCyc with the SuBliMinaL Toolbox for the Path2Models project (PMID 24180668). The file also holds 1912 placeholder transport steps without genes, one for each metabolite, which are not listed.

The model has 2007 reactions, 3759 metabolites and 1533 genes. Metabolites by compartment: intracellular 1863, extracellular 1863, biomass 33.
The model assigns no subsystems; reactions are grouped by the KEGG pathway of their KEGG reaction, so a group may be only a fragment of its pathway. Arrows are two-way because the pipeline did not curate directions.

Subsystems (reactions, genes):
- Reactions with no subsystem: 758, 535
- Purine metabolism: 87, 117
- Pyrimidine metabolism: 76, 85
- Arginine and proline metabolism: 57, 99
- Porphyrin and chlorophyll metabolism: 49, 64
- Cysteine and methionine metabolism: 48, 59
- Glycolysis / Gluconeogenesis: 46, 91
- Pyruvate metabolism: 44, 91
- Fatty acid biosynthesis: 44, 25
- Amino sugar and nucleotide sugar metabolism: 39, 57
- Glycine, serine and threonine metabolism: 35, 65
- Valine, leucine and isoleucine degradation: 34, 48
- Carbon fixation pathways in prokaryotes: 33, 88
- Glyoxylate and dicarboxylate metabolism: 32, 50
- Fatty acid degradation: 31, 42
- Phenylalanine, tyrosine and tryptophan biosynthesis: 30, 40
- Methane metabolism: 29, 63
- Folate biosynthesis: 29, 27
- Butanoate metabolism: 28, 62
- Alanine, aspartate and glutamate metabolism: 28, 57
- One carbon pool by folate: 28, 24
- Galactose metabolism: 27, 21
- Citrate cycle (TCA cycle): 26, 47
- Aminoacyl-tRNA biosynthesis: 26, 48
- Pentose phosphate pathway: 25, 42
- Fatty acid elongation: 25, 26
- Starch and sucrose metabolism: 24, 37
- Nitrogen metabolism: 24, 41
- Valine, leucine and isoleucine biosynthesis: 24, 27
- Carbon fixation in photosynthetic organisms: 23, 35
- Pantothenate and CoA biosynthesis: 23, 38
- Tyrosine metabolism: 23, 18
- Phenylalanine metabolism: 23, 49
- Propanoate metabolism: 22, 34
- Tryptophan metabolism: 20, 37
- Lysine biosynthesis: 20, 29
- Fructose and mannose metabolism: 19, 21
- Glycerophospholipid metabolism: 19, 23
- Histidine metabolism: 19, 31
- Nicotinate and nicotinamide metabolism: 19, 20
- Terpenoid backbone biosynthesis: 17, 24
- Ubiquinone and other terpenoid-quinone biosynthesis: 16, 17
- Glycerolipid metabolism: 16, 22
- Peptidoglycan biosynthesis: 16, 22
- Vitamin B6 metabolism: 16, 10
- Biotin metabolism: 16, 18
- Thiamine metabolism: 15, 19
- Glutathione metabolism: 14, 19
- Aminobenzoate degradation: 14, 20
- Sulfur metabolism: 14, 28
- beta-Alanine metabolism: 14, 24
- Benzoate degradation: 13, 48
- Riboflavin metabolism: 12, 12
- Pentose and glucuronate interconversions: 11, 21
- Selenocompound metabolism: 11, 13
- Lysine degradation: 10, 31
- alpha-Linolenic acid metabolism: 9, 18
- Inositol phosphate metabolism: 8, 9
- Xylene degradation: 8, 19
- Biosynthesis of unsaturated fatty acids: 7, 19
- D-Glutamine and D-glutamate metabolism: 7, 27
- Chloroalkane and chloroalkene degradation: 7, 7
- Cyanoamino acid metabolism: 6, 13
- Dioxin degradation: 6, 22
- Naphthalene degradation: 6, 2
- Steroid degradation: 6, 1
- Ascorbate and aldarate metabolism: 5, 13
- Taurine and hypotaurine metabolism: 5, 17
- Geraniol degradation: 5, 5
- C5-Branched dibasic acid metabolism: 5, 12
- Tropane, piperidine and pyridine alkaloid biosynthesis: 5, 5
- Glucosinolate biosynthesis: 4, 4
- Streptomycin biosynthesis: 4, 5
- Arachidonic acid metabolism: 4, 4
- Lipoic acid metabolism: 4, 2
- Synthesis and degradation of ketone bodies: 3, 8
- Isoquinoline alkaloid biosynthesis: 3, 3
- Caprolactam degradation: 3, 11
- D-Arginine and D-ornithine metabolism: 3, 1
- D-Alanine metabolism: 3, 8
- Butirosin and neomycin biosynthesis: 3, 3
- Sphingolipid metabolism: 3, 2
- Limonene and pinene degradation: 3, 4
- Phenylpropanoid biosynthesis: 3, 1
- Retinol metabolism: 3, 3
- Atrazine degradation: 2, 7
- Novobiocin biosynthesis: 2, 4
- Styrene degradation: 2, 3
- Polycyclic aromatic hydrocarbon degradation: 2, 1
- Sesquiterpenoid and triterpenoid biosynthesis: 2, 2
- Biosynthesis of siderophore group nonribosomal peptides: 1, 2
- Benzoxazinoid biosynthesis: 1, 4
- Tetracycline biosynthesis: 1, 6
- Aflatoxin biosynthesis: 1, 6
- Zeatin biosynthesis: 1, 1
- N-Glycan biosynthesis: 1, 1
- Phosphonate and phosphinate metabolism: 1, 1
- Biosynthesis of ansamycins: 1, 1
- Ethylbenzene degradation: 1, 1
- Bisphenol degradation: 1, 1
- Nitrotoluene degradation: 1, 1
- Biosynthesis of type II polyketide products: 1, 1
- Chlorocyclohexane and chlorobenzene degradation: 1, 2
- Linoleic acid metabolism: 1, 1
- Toluene degradation: 1, 10

Biomass reaction BIOMASS_REACTION: glycine + L-tyrosine zwitterion + L-aspartate(1-) + L-lysinium(1+) + L-threonine zwitterion + L-isoleucine zwitterion + L-leucine zwitterion + L-valine zwitterion + L-argininium(1+) + L-asparagine zwitterion + glutamate(1-) + L-glutamine zwitterion + L-proline + L-histidine zwitterion + L-alanine zwitterion + L-serine + L-cysteine zwitterion + L-methionine zwitterion + L-phenylalanine + L-tryptophan zwitterion + AMP + GMP(3-) + CMP + UMP(2-) + dAMP + dGMP(2-) + dCMP(2-) + dTMP + glycogen + ATP => ADP + phosphate + biomass